355277.4.JB197 (O2U/Lepto-Gluc-Metab): Ascorbate and aldarate metabolism
Organism: an organism or community that the file does not name
5 reactions and 6 genes.
The model file names no subsystems; reactions are grouped by the subsystem or pathway that their identifiers have in BiGG, VMH, KEGG or MetaCyc, so a group may be only a fragment of its pathway.
Identifiers like lil:LA_1624 are KEGG genes, often of other species, which seem to stand in for this genome's matching genes.

1. 5-Dehydro-4-deoxy-D-glucarate tartronate-semialdehyde-lyase (rxn01990_c), EC 4.1.2.20
   5-Dehydro-4-deoxy-D-glucarate <=> Pyruvate + Tartronate semialdehyde  (cytosol)
   Genes: lil:LA_1624

2. rxn02346 (rxn02346_c), EC 4.1.2.20
   Pyruvate + Tartronate semialdehyde <=> 2-Dehydro-3-deoxy-D-glucarate  (cytosol)
   Genes: lil:LA_1624

3. D-Glucuronolactone:NAD+ oxidoreductase (rxn02122_c), EC 1.2.1.3
   Glucurone + 2 H2O + NAD <=> D-Glucarate + NADH + 3 H+  (cytosol)
   Genes: lbj:LBJ_0465 or sld:T261_0279

4. L-Gulono-1,4-lactone lactonohydrolase (rxn32924_c), EC 3.1.1.17, 3.1.1.25
   L-Gulonolactone + H2O <=> Gulonate + H+  (cytosol)
   Genes: xfr:BER92_04810 or oli:FKG96_17325

5. L-ascorbate 6-phosphate lactonase (rxn07492_c), EC 3.1.1.-
   L-Ascorbate 6-phosphate + H2O <=> 3-keto-L-gulonate-6-phosphate  (cytosol)
   Genes: pbor:BSF38_01738

Genes: lil:LA_1624, lbj:LBJ_0465, sld:T261_0279, xfr:BER92_04810, oli:FKG96_17325, pbor:BSF38_01738